One subsystem of AGORA2 Escherichia coli P0305260 3, a genome-scale metabolic model of Escherichia coli P0305260 3, version 2.01: 13 reactions and 13 genes.

- N-acetylneuraminate -> N-acetyl-D-mannosamine + Pyruvate in the cytosol. N-Acetylneuraminate lyase (EC 4.1.3.3), encoded by ECP03052603_RS17530. Rhea 23299; KEGG R01811; MetaNetX MNXR95296.
- N-acetyl-D-mannosamine + ATP -> N-acetyl-D-mannosamine 6-phosphate(2-) + ADP + H+ in the cytosol. N-Acetyl-D-Mannosamine Kinase (EC 2.7.1.60), encoded by ECP03052603_RS17515. Rhea 25256; KEGG R02705; MetaNetX MNXR95805.
- N-acetyl-D-mannosamine 6-phosphate(2-) <-> N-acetyl-D-glucosamine 6-phosphate(2-) in the cytosol. N-acetylmannosamine 6-phosphate epimerase (EC 5.1.3.9), encoded by ECP03052603_RS17520. MetaNetX MNXR81674.
- N-acetyl-D-glucosamine 6-phosphate(2-) + H2O -> Acetate + D-Glucosamine 6-phosphate in the cytosol. N-Acetylglucosamine-6-Phosphate Deacetylase (EC 3.5.1.25), encoded by ECP03052603_RS03775. Rhea 22939; KEGG R02059; MetaNetX MNXR95528.
- D-Glucosamine 6-phosphate + H2O -> D-Fructose 6-phosphate + Ammonium in the cytosol. Glucosamine-6-Phosphate Deaminase (EC 3.5.99.6), encoded by ECP03052603_RS03780. Rhea 12175; KEGG R00765; MetaNetX MNXR99905.
- D-Fructose 6-phosphate + L-glutamine -> D-Glucosamine 6-phosphate + L-glutamate in the cytosol. Glutamine-Fructose-6-Phosphate Transaminase (EC 2.6.1.16), encoded by 1116192.3.3994.peg. MetaNetX MNXR100107.
- H2O + UDP-N-acetyl-alpha-D-glucosamine(2-) <-> N-acetyl-D-mannosamine + H+ + UDP in the cytosol. UDP-N-acetyl-D-glucosamine 2-epimerase (Hydrolysis) (EC 3.2.1.183, 5.1.3.14, 5.1.3.7), encoded by ECP03052603_RS11370 or ECP03052603_RS20550. KEGG R00414; MetaNetX MNXR105025.
- N-Acetyl-D-glucosamine 1-phosphate + H+ + UTP -> Diphosphate + UDP-N-acetyl-alpha-D-glucosamine(2-) in the cytosol. UDP-N-Acetylglucosamine Diphosphorylase (EC 2.7.7.23), encoded by 1116192.3.3995_5_4.peg. MetaNetX MNXR105033.
- UDP-N-acetyl-alpha-D-glucosamine(2-) <-> UDP-N-acetyl-D-mannosamine in the cytosol. UDP-N-acetylglucosamine 2-epimerase (EC 5.1.3.14), encoded by ECP03052603_RS20550 or ECP03052603_RS11370. MetaNetX MNXR55976.
- H2O + 2 NAD+ + UDP-N-acetyl-D-mannosamine -> 3 H+ + 2 NADH + UDP-N-acetyl-D-mannosaminouronate in the cytosol. UDP-N-acetyl-D-mannosamine oxidoreductase (EC 1.1.1.336), encoded by ECP03052603_RS20555. MetaNetX MNXR55975.
- UDP-N-acetyl-alpha-D-glucosamine(2-) <-> UDP-N-acetyl-D-galactosamine(2-) in the cytosol. UDP-N-Acetylglucosamine 4-Epimerase (EC 5.1.3.7), encoded by ECP03052603_RS04160 or ECP03052603_RS04160. MetaNetX MNXR55978.
- (R)-3-Hydroxytetradecanoyl-[acyl-carrier protein] + UDP-N-acetyl-alpha-D-glucosamine(2-) <-> acyl carrier protein + UDP-3-O-(3-hydroxytetradecanoyl)-N-acetylglucosamine in the cytosol. UDP-N-acetylglucosamine acyltransferase (EC 2.3.1.129), encoded by ECP03052603_RS00850. MetaNetX MNXR38095.
- Phosphoenolpyruvate + UDP-N-acetyl-alpha-D-glucosamine(2-) <-> phosphate + UDP-N-acetyl-3-O-(1-carboxyvinyl)-D-glucosamine in the cytosol. UDP-N-acetylglucosamine 1-carboxyvinyltransferase (EC 2.5.1.7), encoded by ECP03052603_RS17360. MetaNetX MNXR55980.

Subsystem: Aminosugar metabolism